One subsystem of modelSCE_HSA (edkerk/pcSecYeastSpecies), a genome-scale metabolic model of Saccharomyces cerevisiae S288C: 9745 reactions and 290 genes (part 26 of 40).
The model file names no subsystems; reactions are grouped by the subsystem or pathway that their identifiers have in BiGG, VMH, KEGG or MetaCyc, so a group may be only a fragment of its pathway.

6283. YLL028W_Post_translation_PSTA_sec_BIP_NEFS_complex
   15 H2O [cytoplasm] + 15 ATP [cytoplasm] + YLL028W_translocate_3 [cytoplasm] => 15 H+ [cytoplasm] + 15 phosphate [cytoplasm] + 15 ADP [cytoplasm] + YLL028W [endoplasmic reticulum]

6284. YLL028W_Survaliancecplx formation of misfoled protein_Yos9p_Hrd1p_Hrd3p
   8 Ubiquitin_for_Transfer [cytoplasm] + YLL028W_misf_G5 [endoplasmic reticulum] => 8 Ubiquitin [cytoplasm] + YLL028W_misf_G6 [cytoplasm]

6285. YLL028W_COPII_common_ERGLA_Sec12p_Sar1p_Sec23p_Sec24p_Erv29p COPII formation
   YLL028W_COP_coated [endoplasmic reticulum] => YLL028W_COP_coated [cytoplasm]

6286. YLL028W_COPII_common_ERGLA_Ypt1p_Uso1p_bug1p_Bet3p_Bet5p_Trs20p_Trs23p_Trs31p_Trs33p COPII fusion
   H2O [cytoplasm] + GTP [cytoplasm] + YLL028W_COP_coated [cytoplasm] => H+ [cytoplasm] + phosphate [cytoplasm] + GDP [cytoplasm] + YLL028W [Golgi]

6287. YLL028W mature LDSV Arf1p Sec3p Sec5p Sec6p Sec8p Sec10p Sec15p Exo70p Exo84p Sec4p Chc1p Clc1p
   H2O [cytoplasm] + GTP [cytoplasm] + YLL028W_mature [Golgi] => H+ [cytoplasm] + phosphate [cytoplasm] + GDP [cytoplasm] + YLL028W_folding [cell envelope]

6288. r_1251_1_fwd_complex_formation
   YLL028W_folding [cell envelope] => r_1251_1_fwd_complex [cytoplasm]

6289. r_1251_1_rvs_complex_formation
   YLL028W_folding [cell envelope] => r_1251_1_rvs_complex [cytoplasm]

6290. r_1252_1_fwd_complex_formation
   YLL028W_folding [cell envelope] => r_1252_1_fwd_complex [cytoplasm]

6291. r_1252_1_rvs_complex_formation
   YLL028W_folding [cell envelope] => r_1252_1_rvs_complex [cytoplasm]

6292. r_1260_4_fwd_complex_formation
   YLL028W_folding [cell envelope] => r_1260_4_fwd_complex [cytoplasm]

6293. r_1260_4_rvs_complex_formation
   YLL028W_folding [cell envelope] => r_1260_4_rvs_complex [cytoplasm]

6294. r_1261_1_fwd_complex_formation
   YLL028W_folding [cell envelope] => r_1261_1_fwd_complex [cytoplasm]

6295. r_1261_1_rvs_complex_formation
   YLL028W_folding [cell envelope] => r_1261_1_rvs_complex [cytoplasm]

6296. r_1262_2_fwd_complex_formation
   YLL028W_folding [cell envelope] => r_1262_2_fwd_complex [cytoplasm]

6297. r_1262_2_rvs_complex_formation
   YLL028W_folding [cell envelope] => r_1262_2_rvs_complex [cytoplasm]

6298. r_1263_2_fwd_complex_formation
   YLL028W_folding [cell envelope] => r_1263_2_fwd_complex [cytoplasm]

6299. r_1263_2_rvs_complex_formation
   YLL028W_folding [cell envelope] => r_1263_2_rvs_complex [cytoplasm]

6300. YLL031C_Post_translation_PSTB_sec_Get1_Get2_complex
   YLL031C_translocate_2 [cytoplasm] => YLL031C [endoplasmic reticulum]

6301. YLL031C_GPI_removes the acyl chain from the inositol_Bst1p
   YLL031C_GPI_G1 [endoplasmic reticulum] => palmitate [endoplasmic reticulum membrane] + YLL031C_GPI_G2 [endoplasmic reticulum]

6302. YLL031C GPI G6 M9 ERADM sec Sbh1p Sss1p Ssh1p Cdc48p Ubx2p Ufd1p Npl4p complex
   8 Ubiquitin_for_Transfer [cytoplasm] + YLL031C_GPI_G6_M9_misf_G5 [endoplasmic reticulum] => 8 Ubiquitin [cytoplasm] + YLL031C_GPI_G6_M9_misf_G6 [cytoplasm]

6303. YLL031C GPI G6 M9 ERAD sec Dsk2p Rad23p Png1p Uba1p complex
   YLL031C_GPI_G6_M9_misf_G6 [cytoplasm] => 20 N-acetyl-alpha-D-glucosamine 1-phosphate [cytoplasm] + 70 D-mannose [endoplasmic reticulum] + YLL031C_misfolding [cytoplasm]

6304. YLL031C_GPI_G6_M8_COPII_GPI_ERGLB_Sec13p_Sec31p_Sec16p_Sed4p_Sec5p_Sec17p COPII formation
   YLL031C_GPI_G6_M8_GPI_G1_COP [endoplasmic reticulum] => YLL031C_GPI_G6_M8_GPI_G2_COP [cytoplasm]

6305. YLL031C_GPI_G6_M8_COPII_GPI_ERGLB_Ypt1p_Uso1p_bug1p_Bet3p_Bet5p_Trs20p_Trs23p_Trs31p_Trs33p COPII fusion
   H2O [cytoplasm] + GTP [cytoplasm] + YLL031C_GPI_G6_M8_GPI_G2_COP [cytoplasm] => H+ [cytoplasm] + phosphate [cytoplasm] + GDP [cytoplasm] + YLL031C_GPI_G6_M8 [Golgi]

6306. YLL031C GPI G6 M8 GNG G4 mature GLER COPI formation Arf1p Gea1p Gea2p Rer1p Erd2p Cop1p Sec26p Sec27p Sec21p Ret2p Sec28p Ret3p
   2 H2O [cytoplasm] + 2 GTP [cytoplasm] + YLL031C_GPI_G6_M8_GNG_G4_mature [Golgi] => 2 H+ [cytoplasm] + 2 phosphate [cytoplasm] + 2 GDP [cytoplasm] + YLL031C_GPI_G6_M8_GNG_G4_mature_COPI_G1 [cytoplasm]

6307. YLL031C GPI G6 M8 GNG G4 mature GLER COPI uncoating and fission Rer1p Ret2p Cop1p Sec27p Sec21p Bet1p
   YLL031C_GPI_G6_M8_GNG_G4_mature_COPI_G1 [cytoplasm] => YLL031C_mature [endoplasmic reticulum]

6308. YLL031C_GPI_G6_M8_GNG_G4_mature_GLER3_final demand
   YLL031C_mature [endoplasmic reticulum] => YLL031C_folding [endoplasmic reticulum membrane]

6309. r_0523_2_fwd_complex_formation
   YLL031C_folding [endoplasmic reticulum membrane] => r_0523_2_fwd_complex [cytoplasm]

6310. r_0523_2_rvs_complex_formation
   YLL031C_folding [endoplasmic reticulum membrane] => r_0523_2_rvs_complex [cytoplasm]

6311. r_4709_1_complex_formation
   YLL031C_folding [endoplasmic reticulum membrane] => r_4709_1_complex [cytoplasm]

6312. Importing YLL041C into m
   YLL041C_peptide [cytoplasm] => YLL041C_peptide [mitochondrion]

6313. export YLL041C subunit from m
   YLL041C_subunit [mitochondrion] => YLL041C_subunit [cytoplasm]

6314. YLL043W_Post_translation_PSTA_sec_BIP_NEFS_complex
   17 H2O [cytoplasm] + 17 ATP [cytoplasm] + YLL043W_translocate_3 [cytoplasm] => 17 H+ [cytoplasm] + 17 phosphate [cytoplasm] + 17 ADP [cytoplasm] + YLL043W [endoplasmic reticulum]

6315. YLL043W_Survaliancecplx formation of misfoled protein_Yos9p_Hrd1p_Hrd3p
   8 Ubiquitin_for_Transfer [cytoplasm] + YLL043W_misf_G5 [endoplasmic reticulum] => 8 Ubiquitin [cytoplasm] + YLL043W_misf_G6 [cytoplasm]

6316. YLL043W_COPII_common_ERGLA_Sec12p_Sar1p_Sec23p_Sec24p_Erv29p COPII formation
   YLL043W_COP_coated [endoplasmic reticulum] => YLL043W_COP_coated [cytoplasm]

6317. YLL043W_COPII_common_ERGLA_Ypt1p_Uso1p_bug1p_Bet3p_Bet5p_Trs20p_Trs23p_Trs31p_Trs33p COPII fusion
   H2O [cytoplasm] + GTP [cytoplasm] + YLL043W_COP_coated [cytoplasm] => H+ [cytoplasm] + phosphate [cytoplasm] + GDP [cytoplasm] + YLL043W [Golgi]

6318. YLL043W mature LDSV Arf1p Sec3p Sec5p Sec6p Sec8p Sec10p Sec15p Exo70p Exo84p Sec4p Chc1p Clc1p
   H2O [cytoplasm] + GTP [cytoplasm] + YLL043W_mature [Golgi] => H+ [cytoplasm] + phosphate [cytoplasm] + GDP [cytoplasm] + YLL043W_folding [cell envelope]

6319. r_1172_2_complex_formation
   YLL043W_folding [cell envelope] => r_1172_2_complex [cytoplasm]

6320. r_2105_2_fwd_complex_formation
   YLL043W_folding [cell envelope] => r_2105_2_fwd_complex [cytoplasm]

6321. r_2105_2_rvs_complex_formation
   YLL043W_folding [cell envelope] => r_2105_2_rvs_complex [cytoplasm]

6322. YLL048C_Post_translation_PSTA_sec_BIP_NEFS_complex
   42 H2O [cytoplasm] + 42 ATP [cytoplasm] + YLL048C_translocate_3 [cytoplasm] => 42 H+ [cytoplasm] + 42 phosphate [cytoplasm] + 42 ADP [cytoplasm] + YLL048C [endoplasmic reticulum]

6323. YLL048C_M9_Survaliancecplx formation of misfoled protein_Yos9p_Hrd1p_Hrd3p
   8 Ubiquitin_for_Transfer [cytoplasm] + YLL048C_M9_misf_G5 [endoplasmic reticulum] => 8 Ubiquitin [cytoplasm] + YLL048C_M9_misf_G6 [cytoplasm]

6324. YLL048C M9 ERAD sec Dsk2p Rad23p Png1p Uba1p complex
   YLL048C_M9_misf_G6 [cytoplasm] => 4 N-acetyl-alpha-D-glucosamine 1-phosphate [cytoplasm] + 14 D-mannose [endoplasmic reticulum] + YLL048C_misfolding [cytoplasm]

6325. YLL048C_M8_COPII_common_ERGLA_Sec12p_Sar1p_Sec23p_Sec24p_Erv29p COPII formation
   YLL048C_M8_COP_coated [endoplasmic reticulum] => YLL048C_M8_COP_coated [cytoplasm]

6326. YLL048C_M8_COPII_common_ERGLA_Ypt1p_Uso1p_bug1p_Bet3p_Bet5p_Trs20p_Trs23p_Trs31p_Trs33p COPII fusion
   H2O [cytoplasm] + GTP [cytoplasm] + YLL048C_M8_COP_coated [cytoplasm] => H+ [cytoplasm] + phosphate [cytoplasm] + GDP [cytoplasm] + YLL048C_M8 [Golgi]

6327. YLL048C M8 GNG G4 mature CPYI Gga1p Gga2p Arf1p Apl4p Apl2p Apm1p Aps1p Chc1p Clc1p Pep12p Vps45p Vps5p Swa2p
   4 H2O [cytoplasm] + 4 GTP [cytoplasm] + YLL048C_M8_GNG_G4_mature [Golgi] => 4 H+ [cytoplasm] + 4 phosphate [cytoplasm] + 4 GDP [cytoplasm] + YLL048C_M8_GNG_G4_mature_CPY_G1 [vacuole]

6328. YLL048C M8 GNG G4 mature CPYII Vps4p Vps27p Apl6p Aps3p Apm3p Apl5p Vam3p
   H2O [cytoplasm] + ATP [cytoplasm] + YLL048C_M8_GNG_G4_mature_CPY_G1 [vacuole] => H+ [cytoplasm] + phosphate [cytoplasm] + ADP [cytoplasm] + YLL048C_folding [vacuole]

6329. r_1028_complex_formation
   YLL048C_folding [vacuole] => r_1028_complex [cytoplasm]

6330. YLL051C Signal peptidase
   H2O [cytoplasm] + YLL051C_translocate_3 [cytoplasm] => YLL051C [endoplasmic reticulum] + YLL051C_sp [endoplasmic reticulum]

6331. YLL051C_export sp to cytosol
   YLL051C_sp [endoplasmic reticulum] => YLL051C_sp [cytoplasm]

6332. YLL051C_M9_Survaliancecplx formation of misfoled protein_Yos9p_Hrd1p_Hrd3p
   8 Ubiquitin_for_Transfer [cytoplasm] + YLL051C_M9_misf_G5 [endoplasmic reticulum] => 8 Ubiquitin [cytoplasm] + YLL051C_M9_misf_G6 [cytoplasm]

6333. YLL051C M9 ERAD sec Dsk2p Rad23p Png1p Uba1p complex
   YLL051C_M9_misf_G6 [cytoplasm] => 6 N-acetyl-alpha-D-glucosamine 1-phosphate [cytoplasm] + 21 D-mannose [endoplasmic reticulum] + YLL051C_misfolding [cytoplasm]

6334. YLL051C_M8_COPII_common_ERGLA_Sec12p_Sar1p_Sec23p_Sec24p_Erv29p COPII formation
   YLL051C_M8_COP_coated [endoplasmic reticulum] => YLL051C_M8_COP_coated [cytoplasm]

6335. YLL051C_M8_COPII_common_ERGLA_Ypt1p_Uso1p_bug1p_Bet3p_Bet5p_Trs20p_Trs23p_Trs31p_Trs33p COPII fusion
   H2O [cytoplasm] + GTP [cytoplasm] + YLL051C_M8_COP_coated [cytoplasm] => H+ [cytoplasm] + phosphate [cytoplasm] + GDP [cytoplasm] + YLL051C_M8 [Golgi]

6336. YLL051C M8 GNG G4 mature LDSV Arf1p Sec3p Sec5p Sec6p Sec8p Sec10p Sec15p Exo70p Exo84p Sec4p Chc1p Clc1p
   H2O [cytoplasm] + GTP [cytoplasm] + YLL051C_M8_GNG_G4_mature [Golgi] => H+ [cytoplasm] + phosphate [cytoplasm] + GDP [cytoplasm] + YLL051C_folding [cell envelope]

6337. r_4276_fwd_complex_formation
   YLL051C_folding [cell envelope] => r_4276_fwd_complex [cytoplasm]

6338. r_4276_rvs_complex_formation
   YLL051C_folding [cell envelope] => r_4276_rvs_complex [cytoplasm]

6339. YLL052C_Post_translation_PSTA_sec_BIP_NEFS_complex
   4 H2O [cytoplasm] + 4 ATP [cytoplasm] + YLL052C_translocate_3 [cytoplasm] => 4 H+ [cytoplasm] + 4 phosphate [cytoplasm] + 4 ADP [cytoplasm] + YLL052C [endoplasmic reticulum]

6340. YLL052C_ERADM_sec_Sbh1p_Sss1p_Ssh1p_Cdc48p_Ubx2p_Ufd1p_Npl4p_complex
   8 Ubiquitin_for_Transfer [cytoplasm] + YLL052C_misf_G5 [endoplasmic reticulum] => 8 Ubiquitin [cytoplasm] + YLL052C_misf_G6 [cytoplasm]

6341. YLL052C_COPII_common_ERGLA_Sec12p_Sar1p_Sec23p_Sec24p_Erv29p COPII formation
   YLL052C_COP_coated [endoplasmic reticulum] => YLL052C_COP_coated [cytoplasm]

6342. YLL052C_COPII_common_ERGLA_Ypt1p_Uso1p_bug1p_Bet3p_Bet5p_Trs20p_Trs23p_Trs31p_Trs33p COPII fusion
   H2O [cytoplasm] + GTP [cytoplasm] + YLL052C_COP_coated [cytoplasm] => H+ [cytoplasm] + phosphate [cytoplasm] + GDP [cytoplasm] + YLL052C [Golgi]

6343. YLL052C mature GLER COPI formation Arf1p Gea1p Gea2p Rer1p Erd2p Cop1p Sec26p Sec27p Sec21p Ret2p Sec28p Ret3p
   2 H2O [cytoplasm] + 2 GTP [cytoplasm] + YLL052C_mature [Golgi] => 2 H+ [cytoplasm] + 2 phosphate [cytoplasm] + 2 GDP [cytoplasm] + YLL052C_mature_COPI_G1 [cytoplasm]

6344. YLL052C mature GLER COPI uncoating and fission Rer1p Ret2p Cop1p Sec27p Sec21p Bet1p
   YLL052C_mature_COPI_G1 [cytoplasm] => YLL052C_mature [endoplasmic reticulum]

6345. YLL052C_mature_GLER3_final demand
   YLL052C_mature [endoplasmic reticulum] => YLL052C_folding [endoplasmic reticulum membrane]

6346. r_1277_1_fwd_complex_formation
   YLL052C_folding [endoplasmic reticulum membrane] => r_1277_1_fwd_complex [cytoplasm]

6347. r_1277_1_rvs_complex_formation
   YLL052C_folding [endoplasmic reticulum membrane] => r_1277_1_rvs_complex [cytoplasm]

6348. r_2094_1_fwd_complex_formation
   YLL052C_folding [endoplasmic reticulum membrane] => r_2094_1_fwd_complex [cytoplasm]

6349. r_2094_1_rvs_complex_formation
   YLL052C_folding [endoplasmic reticulum membrane] => r_2094_1_rvs_complex [cytoplasm]

6350. r_3526_1_fwd_complex_formation
   YLL052C_folding [endoplasmic reticulum membrane] => r_3526_1_fwd_complex [cytoplasm]

6351. r_3526_1_rvs_complex_formation
   YLL052C_folding [endoplasmic reticulum membrane] => r_3526_1_rvs_complex [cytoplasm]

6352. r_3604_1_fwd_complex_formation
   YLL052C_folding [endoplasmic reticulum membrane] => r_3604_1_fwd_complex [cytoplasm]

6353. r_3604_1_rvs_complex_formation
   YLL052C_folding [endoplasmic reticulum membrane] => r_3604_1_rvs_complex [cytoplasm]

6354. YLL053C Signal peptidase
   H2O [cytoplasm] + YLL053C_translocate_3 [cytoplasm] => YLL053C [endoplasmic reticulum] + YLL053C_sp [endoplasmic reticulum]

6355. YLL053C_export sp to cytosol
   YLL053C_sp [endoplasmic reticulum] => YLL053C_sp [cytoplasm]

6356. YLL053C_Survaliancecplx formation of misfoled protein_Yos9p_Hrd1p_Hrd3p
   8 Ubiquitin_for_Transfer [cytoplasm] + YLL053C_misf_G5 [endoplasmic reticulum] => 8 Ubiquitin [cytoplasm] + YLL053C_misf_G6 [cytoplasm]

6357. YLL053C_COPII_common_ERGLA_Sec12p_Sar1p_Sec23p_Sec24p_Erv29p COPII formation
   YLL053C_COP_coated [endoplasmic reticulum] => YLL053C_COP_coated [cytoplasm]

6358. YLL053C_COPII_common_ERGLA_Ypt1p_Uso1p_bug1p_Bet3p_Bet5p_Trs20p_Trs23p_Trs31p_Trs33p COPII fusion
   H2O [cytoplasm] + GTP [cytoplasm] + YLL053C_COP_coated [cytoplasm] => H+ [cytoplasm] + phosphate [cytoplasm] + GDP [cytoplasm] + YLL053C [Golgi]

6359. YLL053C mature LDSV Arf1p Sec3p Sec5p Sec6p Sec8p Sec10p Sec15p Exo70p Exo84p Sec4p Chc1p Clc1p
   H2O [cytoplasm] + GTP [cytoplasm] + YLL053C_mature [Golgi] => H+ [cytoplasm] + phosphate [cytoplasm] + GDP [cytoplasm] + YLL053C_folding [cell envelope]

6360. r_3604_2_fwd_complex_formation
   YLL053C_folding [cell envelope] => r_3604_2_fwd_complex [cytoplasm]

6361. r_3604_2_rvs_complex_formation
   YLL053C_folding [cell envelope] => r_3604_2_rvs_complex [cytoplasm]

6362. Importing YLL060C into m
   YLL060C_peptide [cytoplasm] => YLL060C_peptide [mitochondrion]

6363. export YLL060C subunit from m
   YLL060C_subunit [mitochondrion] => YLL060C_subunit [cytoplasm]

6364. YLL061W_Post_translation_PSTA_sec_BIP_NEFS_complex
   15 H2O [cytoplasm] + 15 ATP [cytoplasm] + YLL061W_translocate_3 [cytoplasm] => 15 H+ [cytoplasm] + 15 phosphate [cytoplasm] + 15 ADP [cytoplasm] + YLL061W [endoplasmic reticulum]

6365. YLL061W_Survaliancecplx formation of misfoled protein_Yos9p_Hrd1p_Hrd3p
   8 Ubiquitin_for_Transfer [cytoplasm] + YLL061W_misf_G5 [endoplasmic reticulum] => 8 Ubiquitin [cytoplasm] + YLL061W_misf_G6 [cytoplasm]

6366. YLL061W_COPII_common_ERGLA_Sec12p_Sar1p_Sec23p_Sec24p_Erv29p COPII formation
   YLL061W_COP_coated [endoplasmic reticulum] => YLL061W_COP_coated [cytoplasm]

6367. YLL061W_COPII_common_ERGLA_Ypt1p_Uso1p_bug1p_Bet3p_Bet5p_Trs20p_Trs23p_Trs31p_Trs33p COPII fusion
   H2O [cytoplasm] + GTP [cytoplasm] + YLL061W_COP_coated [cytoplasm] => H+ [cytoplasm] + phosphate [cytoplasm] + GDP [cytoplasm] + YLL061W [Golgi]

6368. YLL061W mature LDSV Arf1p Sec3p Sec5p Sec6p Sec8p Sec10p Sec15p Exo70p Exo84p Sec4p Chc1p Clc1p
   H2O [cytoplasm] + GTP [cytoplasm] + YLL061W_mature [Golgi] => H+ [cytoplasm] + phosphate [cytoplasm] + GDP [cytoplasm] + YLL061W_folding [cell envelope]

6369. r_1257_complex_formation
   YLL061W_folding [cell envelope] => r_1257_complex [cytoplasm]

6370. YLR020C Signal peptidase
   H2O [cytoplasm] + YLR020C_translocate_3 [cytoplasm] => YLR020C [endoplasmic reticulum] + YLR020C_sp [endoplasmic reticulum]

6371. YLR020C_export sp to cytosol
   YLR020C_sp [endoplasmic reticulum] => YLR020C_sp [cytoplasm]

6372. YLR020C_Survaliancecplx formation of misfoled protein_Yos9p_Hrd1p_Hrd3p
   8 Ubiquitin_for_Transfer [cytoplasm] + YLR020C_misf_G5 [endoplasmic reticulum] => 8 Ubiquitin [cytoplasm] + YLR020C_misf_G6 [cytoplasm]

6373. YLR020C_COPII_common_ERGLA_Sec12p_Sar1p_Sec23p_Sec24p_Erv29p COPII formation
   YLR020C_COP_coated [endoplasmic reticulum] => YLR020C_COP_coated [cytoplasm]

6374. YLR020C_COPII_common_ERGLA_Ypt1p_Uso1p_bug1p_Bet3p_Bet5p_Trs20p_Trs23p_Trs31p_Trs33p COPII fusion
   H2O [cytoplasm] + GTP [cytoplasm] + YLR020C_COP_coated [cytoplasm] => H+ [cytoplasm] + phosphate [cytoplasm] + GDP [cytoplasm] + YLR020C [Golgi]

6375. YLR020C mature LDSV Arf1p Sec3p Sec5p Sec6p Sec8p Sec10p Sec15p Exo70p Exo84p Sec4p Chc1p Clc1p
   H2O [cytoplasm] + GTP [cytoplasm] + YLR020C_mature [Golgi] => H+ [cytoplasm] + phosphate [cytoplasm] + GDP [cytoplasm] + YLR020C_folding [cell envelope]

6376. r_3262_complex_formation
   YLR020C_folding [cell envelope] => r_3262_complex [cytoplasm]

6377. r_3263_complex_formation
   YLR020C_folding [cell envelope] => r_3263_complex [cytoplasm]

6378. YLR038C_Post_translation_PSTA_sec_BIP_NEFS_complex
   2 H2O [cytoplasm] + 2 ATP [cytoplasm] + YLR038C_translocate_3 [cytoplasm] => 2 H+ [cytoplasm] + 2 phosphate [cytoplasm] + 2 ADP [cytoplasm] + YLR038C [endoplasmic reticulum]

6379. YLR038C_DSB_Survaliancecplx formation of misfoled protein_Yos9p_Hrd1p_Hrd3p
   8 Ubiquitin_for_Transfer [cytoplasm] + YLR038C_DSB_misf_G5 [endoplasmic reticulum] => 8 Ubiquitin [cytoplasm] + YLR038C_DSB_misf_G6 [cytoplasm]

6380. YLR038C_DSB_COPII_common_ERGLA_Sec12p_Sar1p_Sec23p_Sec24p_Erv29p COPII formation
   YLR038C_DSB_COP_coated [endoplasmic reticulum] => YLR038C_DSB_COP_coated [cytoplasm]

6381. YLR038C_DSB_COPII_common_ERGLA_Ypt1p_Uso1p_bug1p_Bet3p_Bet5p_Trs20p_Trs23p_Trs31p_Trs33p COPII fusion
   H2O [cytoplasm] + GTP [cytoplasm] + YLR038C_DSB_COP_coated [cytoplasm] => H+ [cytoplasm] + phosphate [cytoplasm] + GDP [cytoplasm] + YLR038C_DSB [Golgi]

6382. YLR038C DSB mature transportFromGolgiToOthercompartment
   YLR038C_DSB_mature [Golgi] => YLR038C_folding [mitochondrion]

6383. YLR043C_Post_translation_PSTA_sec_BIP_NEFS_complex
   3 H2O [cytoplasm] + 3 ATP [cytoplasm] + YLR043C_translocate_3 [cytoplasm] => 3 H+ [cytoplasm] + 3 phosphate [cytoplasm] + 3 ADP [cytoplasm] + YLR043C [endoplasmic reticulum]

6384. YLR043C_DSB_Survaliancecplx formation of misfoled protein_Yos9p_Hrd1p_Hrd3p
   8 Ubiquitin_for_Transfer [cytoplasm] + YLR043C_DSB_misf_G5 [endoplasmic reticulum] => 8 Ubiquitin [cytoplasm] + YLR043C_DSB_misf_G6 [cytoplasm]

6385. YLR043C_DSB_COPII_common_ERGLA_Sec12p_Sar1p_Sec23p_Sec24p_Erv29p COPII formation
   YLR043C_DSB_COP_coated [endoplasmic reticulum] => YLR043C_DSB_COP_coated [cytoplasm]

6386. YLR043C_DSB_COPII_common_ERGLA_Ypt1p_Uso1p_bug1p_Bet3p_Bet5p_Trs20p_Trs23p_Trs31p_Trs33p COPII fusion
   H2O [cytoplasm] + GTP [cytoplasm] + YLR043C_DSB_COP_coated [cytoplasm] => H+ [cytoplasm] + phosphate [cytoplasm] + GDP [cytoplasm] + YLR043C_DSB [Golgi]

6387. YLR043C DSB mature transportFromGolgiToOthercompartment
   YLR043C_DSB_mature [Golgi] => YLR043C_folding [Golgi membrane]

6388. r_0552_2_complex_formation
   YLR043C_folding [Golgi membrane] + 2 YLR109W_folding [cytoplasm] => r_0552_2_complex [cytoplasm]

6389. r_0883_2_complex_formation
   YLR043C_folding [Golgi membrane] + 2 YPR167C_folding [cytoplasm] => r_0883_2_complex [cytoplasm]

6390. YLR047C_Post_translation_PSTA_sec_BIP_NEFS_complex
   17 H2O [cytoplasm] + 17 ATP [cytoplasm] + YLR047C_translocate_3 [cytoplasm] => 17 H+ [cytoplasm] + 17 phosphate [cytoplasm] + 17 ADP [cytoplasm] + YLR047C [endoplasmic reticulum]

6391. YLR047C_M9_Survaliancecplx formation of misfoled protein_Yos9p_Hrd1p_Hrd3p
   8 Ubiquitin_for_Transfer [cytoplasm] + YLR047C_M9_misf_G5 [endoplasmic reticulum] => 8 Ubiquitin [cytoplasm] + YLR047C_M9_misf_G6 [cytoplasm]

6392. YLR047C M9 ERAD sec Dsk2p Rad23p Png1p Uba1p complex
   YLR047C_M9_misf_G6 [cytoplasm] => 6 N-acetyl-alpha-D-glucosamine 1-phosphate [cytoplasm] + 21 D-mannose [endoplasmic reticulum] + YLR047C_misfolding [cytoplasm]

6393. YLR047C_M8_COPII_common_ERGLA_Sec12p_Sar1p_Sec23p_Sec24p_Erv29p COPII formation
   YLR047C_M8_COP_coated [endoplasmic reticulum] => YLR047C_M8_COP_coated [cytoplasm]

6394. YLR047C_M8_COPII_common_ERGLA_Ypt1p_Uso1p_bug1p_Bet3p_Bet5p_Trs20p_Trs23p_Trs31p_Trs33p COPII fusion
   H2O [cytoplasm] + GTP [cytoplasm] + YLR047C_M8_COP_coated [cytoplasm] => H+ [cytoplasm] + phosphate [cytoplasm] + GDP [cytoplasm] + YLR047C_M8 [Golgi]

6395. YLR047C M8 GNG G4 mature CPYI Gga1p Gga2p Arf1p Apl4p Apl2p Apm1p Aps1p Chc1p Clc1p Pep12p Vps45p Vps5p Swa2p
   4 H2O [cytoplasm] + 4 GTP [cytoplasm] + YLR047C_M8_GNG_G4_mature [Golgi] => 4 H+ [cytoplasm] + 4 phosphate [cytoplasm] + 4 GDP [cytoplasm] + YLR047C_M8_GNG_G4_mature_CPY_G1 [vacuole]

6396. YLR047C M8 GNG G4 mature CPYII Vps4p Vps27p Apl6p Aps3p Apm3p Apl5p Vam3p
   H2O [cytoplasm] + ATP [cytoplasm] + YLR047C_M8_GNG_G4_mature_CPY_G1 [vacuole] => H+ [cytoplasm] + phosphate [cytoplasm] + ADP [cytoplasm] + YLR047C_folding [vacuole]

6397. r_4275_1_fwd_complex_formation
   YLR047C_folding [vacuole] => r_4275_1_fwd_complex [cytoplasm]

6398. r_4275_1_rvs_complex_formation
   YLR047C_folding [vacuole] => r_4275_1_rvs_complex [cytoplasm]

6399. YLR056W_Post_translation_PSTA_sec_BIP_NEFS_complex
   9 H2O [cytoplasm] + 9 ATP [cytoplasm] + YLR056W_translocate_3 [cytoplasm] => 9 H+ [cytoplasm] + 9 phosphate [cytoplasm] + 9 ADP [cytoplasm] + YLR056W [endoplasmic reticulum]

6400. YLR056W_ERADM_sec_Sbh1p_Sss1p_Ssh1p_Cdc48p_Ubx2p_Ufd1p_Npl4p_complex
   8 Ubiquitin_for_Transfer [cytoplasm] + YLR056W_misf_G5 [endoplasmic reticulum] => 8 Ubiquitin [cytoplasm] + YLR056W_misf_G6 [cytoplasm]

6401. YLR056W_COPII_common_ERGLA_Sec12p_Sar1p_Sec23p_Sec24p_Erv29p COPII formation
   YLR056W_COP_coated [endoplasmic reticulum] => YLR056W_COP_coated [cytoplasm]

6402. YLR056W_COPII_common_ERGLA_Ypt1p_Uso1p_bug1p_Bet3p_Bet5p_Trs20p_Trs23p_Trs31p_Trs33p COPII fusion
   H2O [cytoplasm] + GTP [cytoplasm] + YLR056W_COP_coated [cytoplasm] => H+ [cytoplasm] + phosphate [cytoplasm] + GDP [cytoplasm] + YLR056W [Golgi]

6403. YLR056W mature GLER COPI formation Arf1p Gea1p Gea2p Rer1p Erd2p Cop1p Sec26p Sec27p Sec21p Ret2p Sec28p Ret3p
   2 H2O [cytoplasm] + 2 GTP [cytoplasm] + YLR056W_mature [Golgi] => 2 H+ [cytoplasm] + 2 phosphate [cytoplasm] + 2 GDP [cytoplasm] + YLR056W_mature_COPI_G1 [cytoplasm]

6404. YLR056W mature GLER COPI uncoating and fission Rer1p Ret2p Cop1p Sec27p Sec21p Bet1p
   YLR056W_mature_COPI_G1 [cytoplasm] => YLR056W_mature [endoplasmic reticulum]

6405. YLR056W_mature_GLER3_final demand
   YLR056W_mature [endoplasmic reticulum] => YLR056W_folding [endoplasmic reticulum membrane]

6406. r_0242_complex_formation
   YLR056W_folding [endoplasmic reticulum membrane] => r_0242_complex [cytoplasm]

6407. YLR057W Signal peptidase
   H2O [cytoplasm] + YLR057W_translocate_3 [cytoplasm] => YLR057W [endoplasmic reticulum] + YLR057W_sp [endoplasmic reticulum]

6408. YLR057W_export sp to cytosol
   YLR057W_sp [endoplasmic reticulum] => YLR057W_sp [cytoplasm]

6409. YLR057W_DSB_M9_Survaliancecplx formation of misfoled protein_Yos9p_Hrd1p_Hrd3p
   8 Ubiquitin_for_Transfer [cytoplasm] + YLR057W_DSB_M9_misf_G5 [endoplasmic reticulum] => 8 Ubiquitin [cytoplasm] + YLR057W_DSB_M9_misf_G6 [cytoplasm]

6410. YLR057W DSB M9 ERAD sec Dsk2p Rad23p Png1p Uba1p complex
   YLR057W_DSB_M9_misf_G6 [cytoplasm] => 2 N-acetyl-alpha-D-glucosamine 1-phosphate [cytoplasm] + 7 D-mannose [endoplasmic reticulum] + YLR057W_misfolding [cytoplasm]

6411. YLR057W_DSB_M8_COPII_common_ERGLA_Sec12p_Sar1p_Sec23p_Sec24p_Erv29p COPII formation
   YLR057W_DSB_M8_COP_coated [endoplasmic reticulum] => YLR057W_DSB_M8_COP_coated [cytoplasm]

6412. YLR057W_DSB_M8_COPII_common_ERGLA_Ypt1p_Uso1p_bug1p_Bet3p_Bet5p_Trs20p_Trs23p_Trs31p_Trs33p COPII fusion
   H2O [cytoplasm] + GTP [cytoplasm] + YLR057W_DSB_M8_COP_coated [cytoplasm] => H+ [cytoplasm] + phosphate [cytoplasm] + GDP [cytoplasm] + YLR057W_DSB_M8 [Golgi]

6413. YLR057W DSB M8 GNG G4 mature transportFromGolgiToOthercompartment
   YLR057W_DSB_M8_GNG_G4_mature [Golgi] => YLR057W_folding [Golgi membrane]

6414. r_4271_2_fwd_complex_formation
   YLR057W_folding [Golgi membrane] => r_4271_2_fwd_complex [cytoplasm]

6415. r_4271_2_rvs_complex_formation
   YLR057W_folding [Golgi membrane] => r_4271_2_rvs_complex [cytoplasm]

6416. r_4272_2_fwd_complex_formation
   YLR057W_folding [Golgi membrane] => r_4272_2_fwd_complex [cytoplasm]

6417. r_4272_2_rvs_complex_formation
   YLR057W_folding [Golgi membrane] => r_4272_2_rvs_complex [cytoplasm]

6418. YLR081W_Post_translation_PSTA_sec_BIP_NEFS_complex
   14 H2O [cytoplasm] + 14 ATP [cytoplasm] + YLR081W_translocate_3 [cytoplasm] => 14 H+ [cytoplasm] + 14 phosphate [cytoplasm] + 14 ADP [cytoplasm] + YLR081W [endoplasmic reticulum]

6419. YLR081W_Survaliancecplx formation of misfoled protein_Yos9p_Hrd1p_Hrd3p
   8 Ubiquitin_for_Transfer [cytoplasm] + YLR081W_misf_G5 [endoplasmic reticulum] => 8 Ubiquitin [cytoplasm] + YLR081W_misf_G6 [cytoplasm]

6420. YLR081W_COPII_common_ERGLA_Sec12p_Sar1p_Sec23p_Sec24p_Erv29p COPII formation
   YLR081W_COP_coated [endoplasmic reticulum] => YLR081W_COP_coated [cytoplasm]

6421. YLR081W_COPII_common_ERGLA_Ypt1p_Uso1p_bug1p_Bet3p_Bet5p_Trs20p_Trs23p_Trs31p_Trs33p COPII fusion
   H2O [cytoplasm] + GTP [cytoplasm] + YLR081W_COP_coated [cytoplasm] => H+ [cytoplasm] + phosphate [cytoplasm] + GDP [cytoplasm] + YLR081W [Golgi]

6422. YLR081W mature LDSV Arf1p Sec3p Sec5p Sec6p Sec8p Sec10p Sec15p Exo70p Exo84p Sec4p Chc1p Clc1p
   H2O [cytoplasm] + GTP [cytoplasm] + YLR081W_mature [Golgi] => H+ [cytoplasm] + phosphate [cytoplasm] + GDP [cytoplasm] + YLR081W_folding [cell envelope]

6423. r_1135_4_complex_formation
   YLR081W_folding [cell envelope] => r_1135_4_complex [cytoplasm]

6424. r_1166_16_complex_formation
   YLR081W_folding [cell envelope] => r_1166_16_complex [cytoplasm]

6425. Importing YLR089C into m
   YLR089C_peptide [cytoplasm] => YLR089C_peptide [mitochondrion]

6426. export YLR089C subunit from m
   YLR089C_subunit [mitochondrion] => YLR089C_subunit [cytoplasm]

6427. YLR092W_Post_translation_PSTA_sec_BIP_NEFS_complex
   22 H2O [cytoplasm] + 22 ATP [cytoplasm] + YLR092W_translocate_3 [cytoplasm] => 22 H+ [cytoplasm] + 22 phosphate [cytoplasm] + 22 ADP [cytoplasm] + YLR092W [endoplasmic reticulum]

6428. YLR092W_Survaliancecplx formation of misfoled protein_Yos9p_Hrd1p_Hrd3p
   8 Ubiquitin_for_Transfer [cytoplasm] + YLR092W_misf_G5 [endoplasmic reticulum] => 8 Ubiquitin [cytoplasm] + YLR092W_misf_G6 [cytoplasm]

6429. YLR092W_COPII_common_ERGLA_Sec12p_Sar1p_Sec23p_Sec24p_Erv29p COPII formation
   YLR092W_COP_coated [endoplasmic reticulum] => YLR092W_COP_coated [cytoplasm]

6430. YLR092W_COPII_common_ERGLA_Ypt1p_Uso1p_bug1p_Bet3p_Bet5p_Trs20p_Trs23p_Trs31p_Trs33p COPII fusion
   H2O [cytoplasm] + GTP [cytoplasm] + YLR092W_COP_coated [cytoplasm] => H+ [cytoplasm] + phosphate [cytoplasm] + GDP [cytoplasm] + YLR092W [Golgi]

6431. YLR092W mature LDSV Arf1p Sec3p Sec5p Sec6p Sec8p Sec10p Sec15p Exo70p Exo84p Sec4p Chc1p Clc1p
   H2O [cytoplasm] + GTP [cytoplasm] + YLR092W_mature [Golgi] => H+ [cytoplasm] + phosphate [cytoplasm] + GDP [cytoplasm] + YLR092W_folding [cell envelope]

6432. r_1266_2_complex_formation
   YLR092W_folding [cell envelope] => r_1266_2_complex [cytoplasm]

6433. YLR100W_Post_translation_PSTA_sec_BIP_NEFS_complex
   9 H2O [cytoplasm] + 9 ATP [cytoplasm] + YLR100W_translocate_3 [cytoplasm] => 9 H+ [cytoplasm] + 9 phosphate [cytoplasm] + 9 ADP [cytoplasm] + YLR100W [endoplasmic reticulum]

6434. YLR100W_Survaliancecplx formation of misfoled protein_Yos9p_Hrd1p_Hrd3p
   8 Ubiquitin_for_Transfer [cytoplasm] + YLR100W_misf_G5 [endoplasmic reticulum] => 8 Ubiquitin [cytoplasm] + YLR100W_misf_G6 [cytoplasm]

6435. YLR100W_COPII_common_ERGLA_Sec12p_Sar1p_Sec23p_Sec24p_Erv29p COPII formation
   YLR100W_COP_coated [endoplasmic reticulum] => YLR100W_COP_coated [cytoplasm]

6436. YLR100W_COPII_common_ERGLA_Ypt1p_Uso1p_bug1p_Bet3p_Bet5p_Trs20p_Trs23p_Trs31p_Trs33p COPII fusion
   H2O [cytoplasm] + GTP [cytoplasm] + YLR100W_COP_coated [cytoplasm] => H+ [cytoplasm] + phosphate [cytoplasm] + GDP [cytoplasm] + YLR100W [Golgi]

6437. YLR100W mature GLER COPI formation Arf1p Gea1p Gea2p Rer1p Erd2p Cop1p Sec26p Sec27p Sec21p Ret2p Sec28p Ret3p
   2 H2O [cytoplasm] + 2 GTP [cytoplasm] + YLR100W_mature [Golgi] => 2 H+ [cytoplasm] + 2 phosphate [cytoplasm] + 2 GDP [cytoplasm] + YLR100W_mature_COPI_G1 [cytoplasm]

6438. YLR100W mature GLER COPI uncoating and fission Rer1p Ret2p Cop1p Sec27p Sec21p Bet1p
   YLR100W_mature_COPI_G1 [cytoplasm] => YLR100W_mature [endoplasmic reticulum]

6439. YLR100W_mature_GLER3_final demand
   YLR100W_mature [endoplasmic reticulum] => YLR100W_folding [endoplasmic reticulum membrane]

6440. r_0236_complex_formation
   YLR100W_folding [endoplasmic reticulum membrane] => r_0236_complex [cytoplasm]

6441. r_0237_complex_formation
   YLR100W_folding [endoplasmic reticulum membrane] => r_0237_complex [cytoplasm]

6442. YLR109W_Post_translation_PSTA_sec_BIP_NEFS_complex
   4 H2O [cytoplasm] + 4 ATP [cytoplasm] + YLR109W_translocate_3 [cytoplasm] => 4 H+ [cytoplasm] + 4 phosphate [cytoplasm] + 4 ADP [cytoplasm] + YLR109W [endoplasmic reticulum]

6443. YLR109W_DSB_Survaliancecplx formation of misfoled protein_Yos9p_Hrd1p_Hrd3p
   8 Ubiquitin_for_Transfer [cytoplasm] + YLR109W_DSB_misf_G5 [endoplasmic reticulum] => 8 Ubiquitin [cytoplasm] + YLR109W_DSB_misf_G6 [cytoplasm]

6444. YLR109W_DSB_COPII_common_ERGLA_Sec12p_Sar1p_Sec23p_Sec24p_Erv29p COPII formation
   YLR109W_DSB_COP_coated [endoplasmic reticulum] => YLR109W_DSB_COP_coated [cytoplasm]

6445. YLR109W_DSB_COPII_common_ERGLA_Ypt1p_Uso1p_bug1p_Bet3p_Bet5p_Trs20p_Trs23p_Trs31p_Trs33p COPII fusion
   H2O [cytoplasm] + GTP [cytoplasm] + YLR109W_DSB_COP_coated [cytoplasm] => H+ [cytoplasm] + phosphate [cytoplasm] + GDP [cytoplasm] + YLR109W_DSB [Golgi]

6446. YLR109W DSB mature transportFromGolgiToOthercompartment
   YLR109W_DSB_mature [Golgi] => YLR109W_folding [cytoplasm]

6447. YLR130C Signal peptidase
   H2O [cytoplasm] + YLR130C_translocate_3 [cytoplasm] => YLR130C [endoplasmic reticulum] + YLR130C_sp [endoplasmic reticulum]

6448. YLR130C_export sp to cytosol
   YLR130C_sp [endoplasmic reticulum] => YLR130C_sp [cytoplasm]

6449. YLR130C_Survaliancecplx formation of misfoled protein_Yos9p_Hrd1p_Hrd3p
   8 Ubiquitin_for_Transfer [cytoplasm] + YLR130C_misf_G5 [endoplasmic reticulum] => 8 Ubiquitin [cytoplasm] + YLR130C_misf_G6 [cytoplasm]

6450. YLR130C_COPII_common_ERGLA_Sec12p_Sar1p_Sec23p_Sec24p_Erv29p COPII formation
   YLR130C_COP_coated [endoplasmic reticulum] => YLR130C_COP_coated [cytoplasm]

6451. YLR130C_COPII_common_ERGLA_Ypt1p_Uso1p_bug1p_Bet3p_Bet5p_Trs20p_Trs23p_Trs31p_Trs33p COPII fusion
   H2O [cytoplasm] + GTP [cytoplasm] + YLR130C_COP_coated [cytoplasm] => H+ [cytoplasm] + phosphate [cytoplasm] + GDP [cytoplasm] + YLR130C [Golgi]

6452. YLR130C mature LDSV Arf1p Sec3p Sec5p Sec6p Sec8p Sec10p Sec15p Exo70p Exo84p Sec4p Chc1p Clc1p
   H2O [cytoplasm] + GTP [cytoplasm] + YLR130C_mature [Golgi] => H+ [cytoplasm] + phosphate [cytoplasm] + GDP [cytoplasm] + YLR130C_folding [cell envelope]

6453. r_4591_2_fwd_complex_formation
   YLR130C_folding [cell envelope] => r_4591_2_fwd_complex [cytoplasm]

6454. r_4591_2_rvs_complex_formation
   YLR130C_folding [cell envelope] => r_4591_2_rvs_complex [cytoplasm]

6455. YLR138W_Post_translation_PSTA_sec_BIP_NEFS_complex
   25 H2O [cytoplasm] + 25 ATP [cytoplasm] + YLR138W_translocate_3 [cytoplasm] => 25 H+ [cytoplasm] + 25 phosphate [cytoplasm] + 25 ADP [cytoplasm] + YLR138W [endoplasmic reticulum]

6456. YLR138W_Survaliancecplx formation of misfoled protein_Yos9p_Hrd1p_Hrd3p
   8 Ubiquitin_for_Transfer [cytoplasm] + YLR138W_misf_G5 [endoplasmic reticulum] => 8 Ubiquitin [cytoplasm] + YLR138W_misf_G6 [cytoplasm]

6457. YLR138W_COPII_common_ERGLA_Sec12p_Sar1p_Sec23p_Sec24p_Erv29p COPII formation
   YLR138W_COP_coated [endoplasmic reticulum] => YLR138W_COP_coated [cytoplasm]

6458. YLR138W_COPII_common_ERGLA_Ypt1p_Uso1p_bug1p_Bet3p_Bet5p_Trs20p_Trs23p_Trs31p_Trs33p COPII fusion
   H2O [cytoplasm] + GTP [cytoplasm] + YLR138W_COP_coated [cytoplasm] => H+ [cytoplasm] + phosphate [cytoplasm] + GDP [cytoplasm] + YLR138W [Golgi]

6459. YLR138W mature LDSV Arf1p Sec3p Sec5p Sec6p Sec8p Sec10p Sec15p Exo70p Exo84p Sec4p Chc1p Clc1p
   H2O [cytoplasm] + GTP [cytoplasm] + YLR138W_mature [Golgi] => H+ [cytoplasm] + phosphate [cytoplasm] + GDP [cytoplasm] + YLR138W_folding [cell envelope]

6460. r_1258_2_fwd_complex_formation
   2 YLR138W_folding [cell envelope] => r_1258_2_fwd_complex [cytoplasm]

6461. r_1258_2_rvs_complex_formation
   2 YLR138W_folding [cell envelope] => r_1258_2_rvs_complex [cytoplasm]

6462. Importing YLR142W into m
   YLR142W_peptide [cytoplasm] => YLR142W_peptide [mitochondrion]

6463. export YLR142W subunit from m
   YLR142W_subunit [mitochondrion] => YLR142W_subunit [cytoplasm]

6464. Importing YLR151C into p
   YLR151C_peptide [cytoplasm] => YLR151C_peptide [peroxisome]

6465. export YLR151C subunit from p
   YLR151C_subunit [peroxisome] => YLR151C_subunit [cytoplasm]

6466. YLR155C Signal peptidase
   H2O [cytoplasm] + YLR155C_translocate_3 [cytoplasm] => YLR155C [endoplasmic reticulum] + YLR155C_sp [endoplasmic reticulum]

6467. YLR155C_export sp to cytosol
   YLR155C_sp [endoplasmic reticulum] => YLR155C_sp [cytoplasm]

6468. YLR155C_M9_Survaliancecplx formation of misfoled protein_Yos9p_Hrd1p_Hrd3p
   8 Ubiquitin_for_Transfer [cytoplasm] + YLR155C_M9_misf_G5 [endoplasmic reticulum] => 8 Ubiquitin [cytoplasm] + YLR155C_M9_misf_G6 [cytoplasm]

6469. YLR155C M9 ERAD sec Dsk2p Rad23p Png1p Uba1p complex
   YLR155C_M9_misf_G6 [cytoplasm] => 6 N-acetyl-alpha-D-glucosamine 1-phosphate [cytoplasm] + 21 D-mannose [endoplasmic reticulum] + YLR155C_misfolding [cytoplasm]

6470. YLR155C_M8_COPII_common_ERGLA_Sec12p_Sar1p_Sec23p_Sec24p_Erv29p COPII formation
   YLR155C_M8_COP_coated [endoplasmic reticulum] => YLR155C_M8_COP_coated [cytoplasm]

6471. YLR155C_M8_COPII_common_ERGLA_Ypt1p_Uso1p_bug1p_Bet3p_Bet5p_Trs20p_Trs23p_Trs31p_Trs33p COPII fusion
   H2O [cytoplasm] + GTP [cytoplasm] + YLR155C_M8_COP_coated [cytoplasm] => H+ [cytoplasm] + phosphate [cytoplasm] + GDP [cytoplasm] + YLR155C_M8 [Golgi]

6472. YLR155C M8 GNG G4 mature HDSVI Arf1p Pep12p Swa2p Chc1p Clc1p Apl4p Apl2p Apm1p Aps1p
   H2O [cytoplasm] + GTP [cytoplasm] + YLR155C_M8_GNG_G4_mature [Golgi] => H+ [cytoplasm] + phosphate [cytoplasm] + GDP [cytoplasm] + YLR155C_M8_GNG_G4_mature [cell envelope]

6473. YLR155C M8 GNG G4 mature HDSVII Vps1p Chc1p Clc1p
   H2O [cytoplasm] + GTP [cytoplasm] + YLR155C_M8_GNG_G4_mature [cell envelope] => H+ [cytoplasm] + phosphate [cytoplasm] + GDP [cytoplasm] + YLR155C_folding [extracellular]

6474. r_0680_1_complex_formation
   YLR155C_folding [extracellular] => r_0680_1_complex [cytoplasm]

6475. YLR157C Signal peptidase
   H2O [cytoplasm] + YLR157C_translocate_3 [cytoplasm] => YLR157C [endoplasmic reticulum] + YLR157C_sp [endoplasmic reticulum]

6476. YLR157C_export sp to cytosol
   YLR157C_sp [endoplasmic reticulum] => YLR157C_sp [cytoplasm]

6477. YLR157C_M9_Survaliancecplx formation of misfoled protein_Yos9p_Hrd1p_Hrd3p
   8 Ubiquitin_for_Transfer [cytoplasm] + YLR157C_M9_misf_G5 [endoplasmic reticulum] => 8 Ubiquitin [cytoplasm] + YLR157C_M9_misf_G6 [cytoplasm]

6478. YLR157C M9 ERAD sec Dsk2p Rad23p Png1p Uba1p complex
   YLR157C_M9_misf_G6 [cytoplasm] => 6 N-acetyl-alpha-D-glucosamine 1-phosphate [cytoplasm] + 21 D-mannose [endoplasmic reticulum] + YLR157C_misfolding [cytoplasm]

6479. YLR157C_M8_COPII_common_ERGLA_Sec12p_Sar1p_Sec23p_Sec24p_Erv29p COPII formation
   YLR157C_M8_COP_coated [endoplasmic reticulum] => YLR157C_M8_COP_coated [cytoplasm]

6480. YLR157C_M8_COPII_common_ERGLA_Ypt1p_Uso1p_bug1p_Bet3p_Bet5p_Trs20p_Trs23p_Trs31p_Trs33p COPII fusion
   H2O [cytoplasm] + GTP [cytoplasm] + YLR157C_M8_COP_coated [cytoplasm] => H+ [cytoplasm] + phosphate [cytoplasm] + GDP [cytoplasm] + YLR157C_M8 [Golgi]

6481. YLR157C M8 GNG G4 mature HDSVI Arf1p Pep12p Swa2p Chc1p Clc1p Apl4p Apl2p Apm1p Aps1p
   H2O [cytoplasm] + GTP [cytoplasm] + YLR157C_M8_GNG_G4_mature [Golgi] => H+ [cytoplasm] + phosphate [cytoplasm] + GDP [cytoplasm] + YLR157C_M8_GNG_G4_mature [cell envelope]

6482. YLR157C M8 GNG G4 mature HDSVII Vps1p Chc1p Clc1p
   H2O [cytoplasm] + GTP [cytoplasm] + YLR157C_M8_GNG_G4_mature [cell envelope] => H+ [cytoplasm] + phosphate [cytoplasm] + GDP [cytoplasm] + YLR157C_folding [extracellular]

6483. r_0680_2_complex_formation
   YLR157C_folding [extracellular] => r_0680_2_complex [cytoplasm]

6484. YLR158C Signal peptidase
   H2O [cytoplasm] + YLR158C_translocate_3 [cytoplasm] => YLR158C [endoplasmic reticulum] + YLR158C_sp [endoplasmic reticulum]

6485. YLR158C_export sp to cytosol
   YLR158C_sp [endoplasmic reticulum] => YLR158C_sp [cytoplasm]

6486. YLR158C_M9_Survaliancecplx formation of misfoled protein_Yos9p_Hrd1p_Hrd3p
   8 Ubiquitin_for_Transfer [cytoplasm] + YLR158C_M9_misf_G5 [endoplasmic reticulum] => 8 Ubiquitin [cytoplasm] + YLR158C_M9_misf_G6 [cytoplasm]

6487. YLR158C M9 ERAD sec Dsk2p Rad23p Png1p Uba1p complex
   YLR158C_M9_misf_G6 [cytoplasm] => 6 N-acetyl-alpha-D-glucosamine 1-phosphate [cytoplasm] + 21 D-mannose [endoplasmic reticulum] + YLR158C_misfolding [cytoplasm]

6488. YLR158C_M8_COPII_common_ERGLA_Sec12p_Sar1p_Sec23p_Sec24p_Erv29p COPII formation
   YLR158C_M8_COP_coated [endoplasmic reticulum] => YLR158C_M8_COP_coated [cytoplasm]

6489. YLR158C_M8_COPII_common_ERGLA_Ypt1p_Uso1p_bug1p_Bet3p_Bet5p_Trs20p_Trs23p_Trs31p_Trs33p COPII fusion
   H2O [cytoplasm] + GTP [cytoplasm] + YLR158C_M8_COP_coated [cytoplasm] => H+ [cytoplasm] + phosphate [cytoplasm] + GDP [cytoplasm] + YLR158C_M8 [Golgi]

6490. YLR158C M8 GNG G4 mature HDSVI Arf1p Pep12p Swa2p Chc1p Clc1p Apl4p Apl2p Apm1p Aps1p
   H2O [cytoplasm] + GTP [cytoplasm] + YLR158C_M8_GNG_G4_mature [Golgi] => H+ [cytoplasm] + phosphate [cytoplasm] + GDP [cytoplasm] + YLR158C_M8_GNG_G4_mature [cell envelope]

6491. YLR158C M8 GNG G4 mature HDSVII Vps1p Chc1p Clc1p
   H2O [cytoplasm] + GTP [cytoplasm] + YLR158C_M8_GNG_G4_mature [cell envelope] => H+ [cytoplasm] + phosphate [cytoplasm] + GDP [cytoplasm] + YLR158C_folding [extracellular]

6492. r_0680_3_complex_formation
   YLR158C_folding [extracellular] => r_0680_3_complex [cytoplasm]

6493. YLR160C Signal peptidase
   H2O [cytoplasm] + YLR160C_translocate_3 [cytoplasm] => YLR160C [endoplasmic reticulum] + YLR160C_sp [endoplasmic reticulum]

Subsystem: Transport